One subsystem of irrev_iPiccel954_patched_WT_Air (pnnl/p_celeri_GEM), a genome-scale metabolic model of an organism or community that the file does not name: 142 reactions and 50 genes (part 1 of 2).

- 1,2-Diacyl-sn-glycerol (1-hexadecanoyl,2-(11Z)-octadecenoyl, 16:0/18:1(11Z)) + S-Adenosyl-L-methionine → 5-Methylthioadenosine + diacylglycerolhomoserine (16:0/18:1(11Z)) in the cytosol. betaine lipid synthase (3-amino-3-carboxypropyltransferase) (16:0/18:1(11Z)), encoded by GENE4064750.
- 3 S-Adenosyl-L-methionine + diacylglycerolhomoserine (16:0/18:1(11Z)) → 3 S-Adenosyl-L-homocysteine + diacylglyceryl-N,N,N-trimethylhomoserine (16:0/18:1(11Z)) in the cytosol. betaine lipid synthase (trimethylase) (16:0/18:1(11Z)), encoded by GENE4064750.
- 1,2-Diacyl-sn-glycerol (1-hexadecanoyl,2-(9Z)-octadecenoyl, 16:0/18:1(9Z)) + S-Adenosyl-L-methionine → 5-Methylthioadenosine + diacylglycerolhomoserine (16:0/18:1(9Z)) in the cytosol. betaine lipid synthase (3-amino-3-carboxypropyltransferase) (16:0/18:1(9Z)), encoded by GENE4064750.
- 3 S-Adenosyl-L-methionine + diacylglycerolhomoserine (16:0/18:1(9Z)) → 3 S-Adenosyl-L-homocysteine + diacylglyceryl-N,N,N-trimethylhomoserine (16:0/18:1(9Z)) in the cytosol. betaine lipid synthase (trimethylase) (16:0/18:1(9Z)), encoded by GENE4064750.
- diacylglyceryl-N,N,N-trimethylhomoserine (16:0/18:1(9Z)) + 2 Reduced ferredoxin + 2 H+ + O2 → diacylglyceryl-N,N,N-trimethylhomoserine (16:0/18:2(9Z,12Z)) + 2 Oxidized ferredoxin + 2 H2O in the cytosol. oleate desaturase (16:0/18:2(9Z,12Z)), encoded by GENE4066813 or GENE4067276 or GENE4062097 or GENE4062097 or GENE4067276 or GENE4066813 or GENE4066813.
- diacylglyceryl-N,N,N-trimethylhomoserine (16:0/18:2(9Z,12Z)) + 2 Reduced ferredoxin + 2 H+ + O2 → diacylglyceryl-N,N,N-trimethylhomoserine (16:0/18:3(5Z,9Z,12Z)) + 2 Oxidized ferredoxin + 2 H2O in the cytosol. delta5 desaturase (16:0/18:3(5Z,9Z,12Z)), encoded by NF or NF or GENE4066813 or GENE4067276 or GENE4062097 or GENE4062097 or GENE4067276 or GENE4066813 or GENE4066813.
- diacylglyceryl-N,N,N-trimethylhomoserine (16:0/18:3(5Z,9Z,12Z)) + 2 Reduced ferredoxin + 2 H+ + O2 → diacylglyceryl-N,N,N-trimethylhomoserine (16:0/18:4(5Z,9Z,12Z,15Z)) + 2 Oxidized ferredoxin + 2 H2O in the cytosol. linoleate desaturase (16:0/18:4(5Z,9Z,12Z,15Z)), encoded by NF or NF or NF or GENE4066813 or GENE4067276 or GENE4062097 or GENE4062097 or GENE4067276 or GENE4066813 or GENE4066813.
- 1,2-Diacyl-sn-glycerol (1,2-di-(11Z)-octadecenoyl, 18:1(11Z)/18:1(11Z)) + S-Adenosyl-L-methionine → 5-Methylthioadenosine + diacylglycerolhomoserine (18:1(11Z)/18:1(11Z)) in the cytosol. betaine lipid synthase (3-amino-3-carboxypropyltransferase) (18:1(11Z)/18:1(11Z)), encoded by GENE4064750.
- 3 S-Adenosyl-L-methionine + diacylglycerolhomoserine (18:1(11Z)/18:1(11Z)) → 3 S-Adenosyl-L-homocysteine + diacylglyceryl-N,N,N-trimethylhomoserine (18:1(11Z)/18:1(11Z)) in the cytosol. betaine lipid synthase (trimethylase) (18:1(11Z)/18:1(11Z)), encoded by GENE4064750.
- 1,2-Diacyl-sn-glycerol (1-(9Z)-octadecenoyl,2-(11Z)-octadecenoyl, 18:1(9Z)/18:1(11Z)) + S-Adenosyl-L-methionine → 5-Methylthioadenosine + diacylglycerolhomoserine (18:1(9Z)/18:1(11Z)) in the cytosol. betaine lipid synthase (3-amino-3-carboxypropyltransferase) (18:1(9Z)/18:1(11Z)), encoded by GENE4064750.
- 3 S-Adenosyl-L-methionine + diacylglycerolhomoserine (18:1(9Z)/18:1(11Z)) → 3 S-Adenosyl-L-homocysteine + diacylglyceryl-N,N,N-trimethylhomoserine (18:1(9Z)/18:1(11Z)) in the cytosol. betaine lipid synthase (trimethylase) (18:1(9Z)/18:1(11Z)), encoded by GENE4064750.
- diacylglyceryl-N,N,N-trimethylhomoserine (18:1(9Z)/18:1(11Z)) + 2 Reduced ferredoxin + 2 H+ + O2 → diacylglyceryl-N,N,N-trimethylhomoserine (18:2(9Z,12Z)/18:1(11Z)) + 2 Oxidized ferredoxin + 2 H2O in the cytosol. oleate desaturase (18:2(9Z,12Z)/18:1(11Z)), encoded by GENE4066813 or GENE4067276 or GENE4062097 or GENE4062097 or GENE4067276 or GENE4066813 or GENE4066813.
- diacylglyceryl-N,N,N-trimethylhomoserine (18:2(9Z,12Z)/18:1(11Z)) + 2 Reduced ferredoxin + 2 H+ + O2 → diacylglyceryl-N,N,N-trimethylhomoserine (18:3(9Z,12Z,15Z)/18:1(11Z)) + 2 Oxidized ferredoxin + 2 H2O in the cytosol. linoleate desaturase (18:3(9Z,12Z,15Z)/18:1(11Z)), encoded by NF or NF or NF or GENE4066813 or GENE4067276 or GENE4062097 or GENE4062097 or GENE4067276 or GENE4066813 or GENE4066813.
- 1,2-Diacyl-sn-glycerol (1,2-di-(9Z)-octadecenoyl, 18:1(9Z)/18:1(9Z)) + S-Adenosyl-L-methionine → 5-Methylthioadenosine + diacylglycerolhomoserine (18:1(9Z)/18:1(9Z)) in the cytosol. betaine lipid synthase (3-amino-3-carboxypropyltransferase) (18:1(9Z)/18:1(9Z)), encoded by GENE4064750.
- 3 S-Adenosyl-L-methionine + diacylglycerolhomoserine (18:1(9Z)/18:1(9Z)) → 3 S-Adenosyl-L-homocysteine + diacylglyceryl-N,N,N-trimethylhomoserine (18:1(9Z)/18:1(9Z)) in the cytosol. betaine lipid synthase (trimethylase) (18:1(9Z)/18:1(9Z)), encoded by GENE4064750.
- diacylglyceryl-N,N,N-trimethylhomoserine (18:1(9Z)/18:1(9Z)) + 2 Reduced ferredoxin + 2 H+ + O2 → diacylglyceryl-N,N,N-trimethylhomoserine (18:1(9Z)/18:2(9Z,12Z)) + 2 Oxidized ferredoxin + 2 H2O in the cytosol. oleate desaturase (18:1(9Z)/18:2(9Z,12Z)) (DGTS), encoded by GENE4066813 or GENE4067276 or GENE4062097 or GENE4062097 or GENE4067276 or GENE4066813 or GENE4066813.
- diacylglyceryl-N,N,N-trimethylhomoserine (18:1(9Z)/18:2(9Z,12Z)) + 2 Reduced ferredoxin + 2 H+ + O2 → diacylglyceryl-N,N,N-trimethylhomoserine (18:1(9Z)/18:3(5Z,9Z,12Z)) + 2 Oxidized ferredoxin + 2 H2O in the cytosol. delta5 desaturase (18:1(9Z)/18:3(5Z,9Z,12Z)) (DGTS), encoded by NF or NF or GENE4066813 or GENE4067276 or GENE4062097 or GENE4062097 or GENE4067276 or GENE4066813 or GENE4066813.
- diacylglyceryl-N,N,N-trimethylhomoserine (18:1(9Z)/18:3(5Z,9Z,12Z)) + 2 Reduced ferredoxin + 2 H+ + O2 → diacylglyceryl-N,N,N-trimethylhomoserine (18:1(9Z)/18:4(5Z,9Z,12Z,15Z)) + 2 Oxidized ferredoxin + 2 H2O in the cytosol. linoleate desaturase (18:1(9Z)/18:4(5Z,9Z,12Z,15Z)) (DGTS), encoded by NF or NF or NF or GENE4066813 or GENE4067276 or GENE4062097 or GENE4062097 or GENE4067276 or GENE4066813 or GENE4066813.
- diacylglyceryl-N,N,N-trimethylhomoserine (18:1(9Z)/18:4(5Z,9Z,12Z,15Z)) + 2 Reduced ferredoxin + 2 H+ + O2 → diacylglyceryl-N,N,N-trimethylhomoserine (18:2(9Z,12Z)/18:4(5Z,9Z,12Z,15Z)) + 2 Oxidized ferredoxin + 2 H2O in the cytosol. linoleate desaturase (18:2(9Z,12Z)/18:4(5Z,9Z,12Z,15Z)), encoded by NF or NF or NF or GENE4066813 or GENE4067276 or GENE4062097 or GENE4062097 or GENE4067276 or GENE4066813 or GENE4066813.
- diacylglyceryl-N,N,N-trimethylhomoserine (18:2(9Z,12Z)/18:4(5Z,9Z,12Z,15Z)) + 2 Reduced ferredoxin + 2 H+ + O2 → diacylglyceryl-N,N,N-trimethylhomoserine (18:3(9Z,12Z,15Z)/18:4(5Z,9Z,12Z,15Z)) + 2 Oxidized ferredoxin + 2 H2O in the cytosol. linoleate desaturase (18:3(9Z,12Z,15Z)/18:4(5Z,9Z,12Z,15Z)), encoded by NF or NF or NF or GENE4066813 or GENE4067276 or GENE4062097 or GENE4062097 or GENE4067276 or GENE4066813 or GENE4066813.
- diacylglyceryl-N,N,N-trimethylhomoserine (18:1(9Z)/18:3(5Z,9Z,12Z)) + 2 Reduced ferredoxin + 2 H+ + O2 → diacylglyceryl-N,N,N-trimethylhomoserine (18:2(9Z,12Z)/18:3(5Z,9Z,12Z)) + 2 Oxidized ferredoxin + 2 H2O in the cytosol. oleate desaturase (18:2(9Z,12Z)/18:3(5Z,9Z,12Z)) (DGTS), encoded by GENE4066813 or GENE4067276 or GENE4062097 or GENE4062097 or GENE4067276 or GENE4066813 or GENE4066813.
- diacylglyceryl-N,N,N-trimethylhomoserine (18:2(9Z,12Z)/18:3(5Z,9Z,12Z)) + 2 Reduced ferredoxin + 2 H+ + O2 → diacylglyceryl-N,N,N-trimethylhomoserine (18:2(9Z,12Z)/18:4(5Z,9Z,12Z,15Z)) + 2 Oxidized ferredoxin + 2 H2O in the cytosol. oleate desaturase (18:2(9Z,12Z)/18:4(5Z,9Z,12Z,15Z)), encoded by GENE4066813 or GENE4067276 or GENE4062097 or GENE4062097 or GENE4067276 or GENE4066813 or GENE4066813.
- diacylglyceryl-N,N,N-trimethylhomoserine (18:2(9Z,12Z)/18:3(5Z,9Z,12Z)) + 2 Reduced ferredoxin + 2 H+ + O2 → diacylglyceryl-N,N,N-trimethylhomoserine (18:3(9Z,12Z,15Z)/18:3(5Z,9Z,12Z)) + 2 Oxidized ferredoxin + 2 H2O in the cytosol. linoleate desaturase (18:3(9Z,12Z,15Z)/18:3(5Z,9Z,12Z)), encoded by NF or NF or NF or GENE4066813 or GENE4067276 or GENE4062097 or GENE4062097 or GENE4067276 or GENE4066813 or GENE4066813.
- diacylglyceryl-N,N,N-trimethylhomoserine (18:3(9Z,12Z,15Z)/18:3(5Z,9Z,12Z)) + 2 Reduced ferredoxin + 2 H+ + O2 → diacylglyceryl-N,N,N-trimethylhomoserine (18:3(9Z,12Z,15Z)/18:4(5Z,9Z,12Z,15Z)) + 2 Oxidized ferredoxin + 2 H2O in the cytosol. linoleate desaturase (18:3(9Z,12Z,15Z)/18:4(5Z,9Z,12Z,15Z)), encoded by NF or NF or NF or GENE4066813 or GENE4067276 or GENE4062097 or GENE4062097 or GENE4067276 or GENE4066813 or GENE4066813.
- diacylglyceryl-N,N,N-trimethylhomoserine (18:1(9Z)/18:2(9Z,12Z)) + 2 Reduced ferredoxin + 2 H+ + O2 → diacylglyceryl-N,N,N-trimethylhomoserine (18:2(9Z,12Z)/18:2(9Z,12Z)) + 2 Oxidized ferredoxin + 2 H2O in the cytosol. oleate desaturase (18:2(9Z,12Z)/18:2(9Z,12Z)), encoded by GENE4066813 or GENE4067276 or GENE4062097 or GENE4062097 or GENE4067276 or GENE4066813 or GENE4066813.
- diacylglyceryl-N,N,N-trimethylhomoserine (18:2(9Z,12Z)/18:2(9Z,12Z)) + 2 Reduced ferredoxin + 2 H+ + O2 → diacylglyceryl-N,N,N-trimethylhomoserine (18:2(9Z,12Z)/18:3(5Z,9Z,12Z)) + 2 Oxidized ferredoxin + 2 H2O in the cytosol. delta5 desaturase (18:2(9Z,12Z)/18:3(5Z,9Z,12Z)), encoded by NF or NF or GENE4066813 or GENE4067276 or GENE4062097 or GENE4062097 or GENE4067276 or GENE4066813 or GENE4066813.
- diacylglyceryl-N,N,N-trimethylhomoserine (18:1(9Z)/18:1(9Z)) + 2 Reduced ferredoxin + 2 H+ + O2 → diacylglyceryl-N,N,N-trimethylhomoserine (18:2(9Z,12Z)/18:1(9Z)) + 2 Oxidized ferredoxin + 2 H2O in the cytosol. oleate desaturase (18:2(9Z,12Z)/18:1(9Z)), encoded by GENE4066813 or GENE4067276 or GENE4062097 or GENE4062097 or GENE4067276 or GENE4066813 or GENE4066813.
- diacylglyceryl-N,N,N-trimethylhomoserine (18:2(9Z,12Z)/18:1(9Z)) + 2 Reduced ferredoxin + 2 H+ + O2 → diacylglyceryl-N,N,N-trimethylhomoserine (18:2(9Z,12Z)/18:2(9Z,12Z)) + 2 Oxidized ferredoxin + 2 H2O in the cytosol. oleate desaturase (18:2(9Z,12Z)/18:2(9Z,12Z)), encoded by GENE4066813 or GENE4067276 or GENE4062097 or GENE4062097 or GENE4067276 or GENE4066813 or GENE4066813.
- diacylglyceryl-N,N,N-trimethylhomoserine (18:2(9Z,12Z)/18:1(9Z)) + 2 Reduced ferredoxin + 2 H+ + O2 → diacylglyceryl-N,N,N-trimethylhomoserine (18:3(9Z,12Z,15Z)/18:1(9Z)) + 2 Oxidized ferredoxin + 2 H2O in the cytosol. linoleate desaturase (18:3(9Z,12Z,15Z)/18:1(9Z)), encoded by NF or NF or NF or GENE4066813 or GENE4067276 or GENE4062097 or GENE4062097 or GENE4067276 or GENE4066813 or GENE4066813.
- 1,2-Diacyl-sn-glycerol (1-hexadecanoyl,2-(11Z)-octadecenoyl, 16:0/18:1(11Z)) + H2O → 1-monoacylglycerol (16:0) + octadecenoate (18:1(11Z)) in the cytosol. 1,2-diacyl-sn-glycerol acylhydrolase (16:0/18:1(11Z)), encoded by GENE4063224 or GENE4066328 or GENE4065070 or GENE4068523 or NF or NF or GENE4062954 or GENE4063686 or NF or NF or GENE4066364 or GENE4067565 or GENE4066364 or GENE4067565 or GENE4063686 or GENE4067565 or GENE4066364 or GENE4063686 or GENE4068479 or GENE4062674 or GENE4062714 or GENE4065562 or GENE4062715 or GENE4068363 or GENE4063821 or GENE4068525 or GENE4063211 or GENE4064583.
- H2O + 1-monoacylglycerol (16:0) → Glycerol + Hexadecanoate (n-C16:0) in the cytosol. 1-acylglycerol acylhydrolase (16:0), encoded by GENE4062530 or GENE4062530.
- ATP + Glycerol → ADP + Glycerol 3-phosphate in the cytosol. glycerol_kinase (EC 2.7.1.30), encoded by GENE4071286.
- Glycerol 3-phosphate + Palmitoyl-CoA (n-C16:0CoA) → 1-hexadecanoyl-sn-glycerol 3-phosphate + Coenzyme A in the cytosol. glycerol-3-phosphate: acyl-coa acyltransferase (16:0) (EC 2.3.1.15), encoded by GENE4066247.
- Glycerol 3-phosphate + Stearoyl-CoA (n-C18:0CoA) → 1-octadecanoyl-sn-glycerol 3-phosphate + Coenzyme A in the cytosol. glycerol-3-phosphate: acyl-coa acyltransferase (18:0) (EC 2.3.1.15), encoded by GENE4066247.
- Glycerol 3-phosphate + (11Z)-octadecenoyl-coa → 1-octadec-11-enoyl-sn-glycerol 3-phosphate + Coenzyme A in the cytosol. glycerol-3-phosphate: acyl-coa acyltransferase (18:1(11Z)) (EC 2.3.1.15), encoded by GENE4066247.
- 1-octadec-11-enoyl-sn-glycerol 3-phosphate + (9Z)-octadecenoyl-coa → Coenzyme A + 1-(11Z)-octadecenoyl,2-(9Z)-octadecenoyl-sn-glycerol 3-phosphate in the cytosol. 1-octadec-11-enoyl-sn-glycerol 3-phosphate O-acyltransferase ((9Z)-C18:1) (CoA substrate), encoded by GENE4063426.
- H2O + 1-(11Z)-octadecenoyl,2-(9Z)-octadecenoyl-sn-glycerol 3-phosphate → 1,2-Diacyl-sn-glycerol (1-(11Z)-octadecenoyl,2-(9Z)-octadecenoyl, 18:1(11Z)/18:1(9Z)) + Phosphate in the cytosol. phosphatidate phosphatase (18:1(11Z)/18:1(9Z)), encoded by GENE4063154.
- 1,2-Diacyl-sn-glycerol (1-(11Z)-octadecenoyl,2-(9Z)-octadecenoyl, 18:1(11Z)/18:1(9Z)) + S-Adenosyl-L-methionine → 5-Methylthioadenosine + diacylglycerolhomoserine (18:1(11Z)/18:1(9Z)) in the cytosol. betaine lipid synthase (3-amino-3-carboxypropyltransferase) (18:1(11Z)/18:1(9Z)), encoded by GENE4064750.
- 3 S-Adenosyl-L-methionine + diacylglycerolhomoserine (18:1(11Z)/18:1(9Z)) → 3 S-Adenosyl-L-homocysteine + diacylglyceryl-N,N,N-trimethylhomoserine (18:1(11Z)/18:1(9Z)) in the cytosol. betaine lipid synthase (trimethylase) (18:1(11Z)/18:1(9Z)), encoded by GENE4064750.
- diacylglyceryl-N,N,N-trimethylhomoserine (18:1(11Z)/18:1(9Z)) + 2 Reduced ferredoxin + 2 H+ + O2 → diacylglyceryl-N,N,N-trimethylhomoserine (18:1(11Z)/18:2(9Z,12Z)) + 2 Oxidized ferredoxin + 2 H2O in the cytosol. oleate desaturase (18:1(11Z)/18:2(9Z,12Z)) (DGTS), encoded by GENE4066813 or GENE4067276 or GENE4062097 or GENE4062097 or GENE4067276 or GENE4066813 or GENE4066813.
- diacylglyceryl-N,N,N-trimethylhomoserine (18:1(11Z)/18:2(9Z,12Z)) + 2 Reduced ferredoxin + 2 H+ + O2 → diacylglyceryl-N,N,N-trimethylhomoserine (18:1(11Z)/18:3(5Z,9Z,12Z)) + 2 Oxidized ferredoxin + 2 H2O in the cytosol. delta5 desaturase (18:1(11Z)/18:3(5Z,9Z,12Z)) (DGTS), encoded by NF or NF or GENE4066813 or GENE4067276 or GENE4062097 or GENE4062097 or GENE4067276 or GENE4066813 or GENE4066813.
- diacylglyceryl-N,N,N-trimethylhomoserine (18:1(11Z)/18:3(5Z,9Z,12Z)) + 2 Reduced ferredoxin + 2 H+ + O2 → diacylglyceryl-N,N,N-trimethylhomoserine (18:1(11Z)/18:4(5Z,9Z,12Z,15Z)) + 2 Oxidized ferredoxin + 2 H2O in the cytosol. linoleate desaturase (18:1(11Z)/18:4(5Z,9Z,12Z,15Z)) (DGTS), encoded by NF or NF or NF or GENE4066813 or GENE4067276 or GENE4062097 or GENE4062097 or GENE4067276 or GENE4066813 or GENE4066813.
- 1,2-Diacyl-sn-glycerol (1-(11Z)-octadecenoyl,2-(9Z)-octadecenoyl, 18:1(11Z)/18:1(9Z)) + H2O → 1-monoacylglycerol (18:1(11Z)) + octadecenoate (18:1(9Z)) in the cytosol. 1,2-diacyl-sn-glycerol acylhydrolase (18:1(11Z)/18:1(9Z)), encoded by GENE4063224 or GENE4066328 or GENE4065070 or GENE4068523 or NF or NF or GENE4062954 or GENE4063686 or NF or NF or GENE4066364 or GENE4067565 or GENE4066364 or GENE4067565 or GENE4063686 or GENE4067565 or GENE4066364 or GENE4063686 or GENE4068479 or GENE4062674 or GENE4062714 or GENE4065562 or GENE4062715 or GENE4068363 or GENE4063821 or GENE4068525 or GENE4063211 or GENE4064583.
- H2O + 1-monoacylglycerol (18:1(11Z)) → Glycerol + octadecenoate (18:1(11Z)) in the cytosol. 1-acylglycerol acylhydrolase (18:1(11Z)), encoded by GENE4062530 or GENE4062530.
- Glycerol 3-phosphate + (9Z)-octadecenoyl-coa → 1-octadec-9-enoyl-sn-glycerol 3-phosphate + Coenzyme A in the cytosol. glycerol-3-phosphate: acyl-coa acyltransferase (18:1(9Z)), encoded by GENE4066247.
- 1,2-Diacyl-sn-glycerol (1-hexadecanoyl,2-(9Z)-octadecenoyl, 16:0/18:1(9Z)) + H2O → 1-monoacylglycerol (16:0) + octadecenoate (18:1(9Z)) in the cytosol. 1,2-diacyl-sn-glycerol acylhydrolase (16:0/18:1(9Z)), encoded by GENE4063224 or GENE4066328 or GENE4065070 or GENE4068523 or NF or NF or GENE4062954 or GENE4063686 or NF or NF or GENE4066364 or GENE4067565 or GENE4066364 or GENE4067565 or GENE4063686 or GENE4067565 or GENE4066364 or GENE4063686 or GENE4068479 or GENE4062674 or GENE4062714 or GENE4065562 or GENE4062715 or GENE4068363 or GENE4063821 or GENE4068525 or GENE4063211 or GENE4064583.
- 1,2-Diacyl-sn-glycerol (1-octadecanoyl,2-(9Z)-octadecenoyl, 18:0/18:1(9Z)) + H2O → 1-monoacylglycerol (18:0) + octadecenoate (18:1(9Z)) in the cytosol. 1,2-diacyl-sn-glycerol acylhydrolase (18:0/18:1(9Z)), encoded by GENE4063224 or GENE4066328 or GENE4065070 or GENE4068523 or NF or NF or GENE4062954 or GENE4063686 or NF or NF or GENE4066364 or GENE4067565 or GENE4066364 or GENE4067565 or GENE4063686 or GENE4067565 or GENE4066364 or GENE4063686 or GENE4068479 or GENE4062674 or GENE4062714 or GENE4065562 or GENE4062715 or GENE4068363 or GENE4063821 or GENE4068525 or GENE4063211 or GENE4064583.
- H2O + 1-monoacylglycerol (18:0) → Glycerol + octadecanoate (n-C18:0) in the cytosol. 1-acylglycerol acylhydrolase (18:0), encoded by GENE4062530 or GENE4062530.
- 1,2-Diacyl-sn-glycerol (1,2-di-(11Z)-octadecenoyl, 18:1(11Z)/18:1(11Z)) + H2O → 1-monoacylglycerol (18:1(11Z)) + octadecenoate (18:1(11Z)) in the cytosol. 1,2-diacyl-sn-glycerol acylhydrolase (18:1(11Z)/18:1(11Z)), encoded by GENE4063224 or GENE4066328 or GENE4065070 or GENE4068523 or NF or NF or GENE4062954 or GENE4063686 or NF or NF or GENE4066364 or GENE4067565 or GENE4066364 or GENE4067565 or GENE4063686 or GENE4067565 or GENE4066364 or GENE4063686 or GENE4068479 or GENE4062674 or GENE4062714 or GENE4065562 or GENE4062715 or GENE4068363 or GENE4063821 or GENE4068525 or GENE4063211 or GENE4064583.
- 1,2-Diacyl-sn-glycerol (1-(9Z)-octadecenoyl,2-(11Z)-octadecenoyl, 18:1(9Z)/18:1(11Z)) + H2O → 1-monoacylglycerol (18:1(9Z)) + octadecenoate (18:1(11Z)) in the cytosol. 1,2-diacyl-sn-glycerol acylhydrolase (18:1(9Z)/18:1(11Z)), encoded by GENE4063224 or GENE4066328 or GENE4065070 or GENE4068523 or NF or NF or GENE4062954 or GENE4063686 or NF or NF or GENE4066364 or GENE4067565 or GENE4066364 or GENE4067565 or GENE4063686 or GENE4067565 or GENE4066364 or GENE4063686 or GENE4068479 or GENE4062674 or GENE4062714 or GENE4065562 or GENE4062715 or GENE4068363 or GENE4063821 or GENE4068525 or GENE4063211 or GENE4064583.
- H2O + 1-monoacylglycerol (18:1(9Z)) → Glycerol + octadecenoate (18:1(9Z)) in the cytosol. 1-acylglycerol acylhydrolase (18:1(9Z)), encoded by GENE4062530 or GENE4062530.
- 1,2-Diacyl-sn-glycerol (1,2-di-(9Z)-octadecenoyl, 18:1(9Z)/18:1(9Z)) + H2O → 1-monoacylglycerol (18:1(9Z)) + octadecenoate (18:1(9Z)) in the cytosol. 1,2-diacyl-sn-glycerol acylhydrolase (18:1(9Z)/18:1(9Z)), encoded by GENE4063224 or GENE4066328 or GENE4065070 or GENE4068523 or NF or NF or GENE4062954 or GENE4063686 or NF or NF or GENE4066364 or GENE4067565 or GENE4066364 or GENE4067565 or GENE4063686 or GENE4067565 or GENE4066364 or GENE4063686 or GENE4068479 or GENE4062674 or GENE4062714 or GENE4065562 or GENE4062715 or GENE4068363 or GENE4063821 or GENE4068525 or GENE4063211 or GENE4064583.
- Digalactosyldiacylglycerol (1-(9Z)-octadecenoyl,2-hexadecanoyl, 18:1(9Z)/16:0) + 2 Reduced ferredoxin + 2 H+ + O2 → Digalactosyldiacylglycerol (1-(9Z)-octadecenoyl,2-(7Z)-hexadecenoyl, 18:1(9Z)/16:1(7Z)) + 2 Oxidized ferredoxin + 2 H2O in the chloroplast. digalatcosyldiacylglycerol palmitate delta7-desaturase (18:1(9Z)/16:1(7Z)), encoded by (GENE4066813 or GENE4067276 or GENE4062097 or GENE4066008 or GENE4066813) and (GENE4065024 or GENE4065024 or GENE4063560 or GENE4064198 or GENE4062634 or GENE4062634).
- Digalactosyldiacylglycerol (1-(9Z)-octadecenoyl,2-(7Z)-hexadecenoyl, 18:1(9Z)/16:1(7Z)) + 2 Reduced ferredoxin + 2 H+ + O2 → Digalactosyldiacylglycerol (1-(9Z)-octadecenoyl,2-(7Z,10Z)-hexadecadienoyl, 18:1(9Z)/16:2(7Z,10Z)) + 2 Oxidized ferredoxin + 2 H2O in the chloroplast. omega-6 desaturase (18:1(9Z)/16:2(7Z,10Z)) (DGDG), encoded by (GENE4066813 or GENE4067276 or GENE4062097 or GENE4066813) and (GENE4065024 or GENE4065024 or GENE4063560 or GENE4064198 or GENE4062634 or GENE4062634).
- Digalactosyldiacylglycerol (1-(9Z)-octadecenoyl,2-(7Z,10Z)-hexadecadienoyl, 18:1(9Z)/16:2(7Z,10Z)) + 2 Reduced ferredoxin + 2 H+ + O2 → Digalactosyldiacylglycerol (1-(9Z)-octadecenoyl,2-(4Z,7Z,10Z)-hexadecatrienoyl, 18:1(9Z)/16:3(4Z,7Z,10Z)) + 2 Oxidized ferredoxin + 2 H2O in the chloroplast. digalatcosyldiacylglycerol 16-carbon delta4-desaturase (18:1(9Z)/16:3(4Z,7Z,10Z)), encoded by GENE4065024 or GENE4065024 or GENE4063560 or GENE4064198 or GENE4062634 or GENE4062634.
- Digalactosyldiacylglycerol (1-(9Z)-octadecenoyl,2-(4Z,7Z,10Z)-hexadecatrienoyl, 18:1(9Z)/16:3(4Z,7Z,10Z)) + 2 Reduced ferredoxin + 2 H+ + O2 → Digalactosyldiacylglycerol (1-(9Z,12Z)-octadecadienoyl,2-(4Z,7Z,10Z)-hexadecatrienoyl, 18:2(9Z,12Z)/16:3(4Z,7Z,10Z)) + 2 Oxidized ferredoxin + 2 H2O in the chloroplast. omega-6 desaturase (18:2(9Z,12Z)/16:3(4Z,7Z,10Z)), encoded by (GENE4066813 or GENE4067276 or GENE4062097 or GENE4066813) and (GENE4065024 or GENE4065024 or GENE4063560 or GENE4064198 or GENE4062634 or GENE4062634).
- Digalactosyldiacylglycerol (1-(9Z,12Z)-octadecadienoyl,2-(4Z,7Z,10Z)-hexadecatrienoyl, 18:2(9Z,12Z)/16:3(4Z,7Z,10Z)) + 2 Reduced ferredoxin + 2 H+ + O2 → Digalactosyldiacylglycerol (1-(9Z,12Z,15Z)-octadecatrienoyl,2-(4Z,7Z,10Z)-hexadecatrienoyl, 18:3(9Z,12Z,15Z)/16:3(4Z,7Z,10Z)) + 2 Oxidized ferredoxin + 2 H2O in the chloroplast. omega-3 desaturase (18:3(9Z,12Z,15Z)/16:3(4Z,7Z,10Z)) (DGDG), encoded by (GENE4067276 or GENE4062097 or GENE4066813) and (GENE4065024 or GENE4065024 or GENE4063560 or GENE4064198 or GENE4062634 or GENE4062634).
- Digalactosyldiacylglycerol (1-(9Z,12Z,15Z)-octadecatrienoyl,2-(4Z,7Z,10Z)-hexadecatrienoyl, 18:3(9Z,12Z,15Z)/16:3(4Z,7Z,10Z)) + 2 Reduced ferredoxin + 2 H+ + O2 → Digalactosyldiacylglycerol (1-(9Z,12Z,15Z)-octadecatrienoyl,2-(4Z,7Z,10Z,13Z)-hexadecatetraenoyl, 18:3(9Z,12Z,15Z)/16:4(4Z,7Z,10Z,13Z)) + 2 Oxidized ferredoxin + 2 H2O in the chloroplast. digalatcosyldiacylglycerol 16-carbon delta4-desaturase (18:3(9Z,12Z,15Z)/16:4(4Z,7Z,10Z,13Z)), encoded by GENE4065024 or GENE4065024 or GENE4063560 or GENE4064198 or GENE4062634 or GENE4062634.
- Digalactosyldiacylglycerol (1-(9Z)-octadecenoyl,2-(7Z,10Z)-hexadecadienoyl, 18:1(9Z)/16:2(7Z,10Z)) + 2 Reduced ferredoxin + 2 H+ + O2 → Digalactosyldiacylglycerol (1-(9Z)-octadecenoyl,2-(7Z,10Z,13Z)-hexadecatrienoyl, 18:1(9Z)/16:3(7Z,10Z,13Z)) + 2 Oxidized ferredoxin + 2 H2O in the chloroplast. omega-3 desaturase (18:1(9Z)/16:3(7Z,10Z,13Z)) (DGDG), encoded by (GENE4067276 or GENE4062097 or GENE4066813) and (GENE4065024 or GENE4065024 or GENE4063560 or GENE4064198 or GENE4062634 or GENE4062634).
- Digalactosyldiacylglycerol (1-(9Z)-octadecenoyl,2-(7Z,10Z,13Z)-hexadecatrienoyl, 18:1(9Z)/16:3(7Z,10Z,13Z)) + 2 Reduced ferredoxin + 2 H+ + O2 → Digalactosyldiacylglycerol (1-(9Z,12Z)-octadecadienoyl,2-(7Z,10Z,13Z)-hexadecatrienoyl, 18:2(9Z,12Z)/16:3(7Z,10Z,13Z)) + 2 Oxidized ferredoxin + 2 H2O in the chloroplast. omega-6 desaturase (18:2(9Z,12Z)/16:3(7Z,10Z,13Z)) (DGDG), encoded by (GENE4066813 or GENE4067276 or GENE4062097 or GENE4066813) and (GENE4065024 or GENE4065024 or GENE4063560 or GENE4064198 or GENE4062634 or GENE4062634).
- Digalactosyldiacylglycerol (1-(9Z,12Z)-octadecadienoyl,2-(7Z,10Z,13Z)-hexadecatrienoyl, 18:2(9Z,12Z)/16:3(7Z,10Z,13Z)) + 2 Reduced ferredoxin + 2 H+ + O2 → Digalactosyldiacylglycerol (1-(9Z,12Z,15Z)-octadecatrienoyl,2-(7Z,10Z,13Z)-hexadecatrienoyl, 18:3(9Z,12Z,15Z)/16:3(7Z,10Z,13Z)) + 2 Oxidized ferredoxin + 2 H2O in the chloroplast. omega-3 desaturase (18:3(9Z,12Z,15Z)/16:3(7Z,10Z,13Z)) (DGDG), encoded by (GENE4067276 or GENE4062097 or GENE4066813) and (GENE4065024 or GENE4065024 or GENE4063560 or GENE4064198 or GENE4062634 or GENE4062634).
- Digalactosyldiacylglycerol (1-(9Z,12Z,15Z)-octadecatrienoyl,2-(7Z,10Z,13Z)-hexadecatrienoyl, 18:3(9Z,12Z,15Z)/16:3(7Z,10Z,13Z)) + 2 Reduced ferredoxin + 2 H+ + O2 → Digalactosyldiacylglycerol (1-(9Z,12Z,15Z)-octadecatrienoyl,2-(4Z,7Z,10Z,13Z)-hexadecatetraenoyl, 18:3(9Z,12Z,15Z)/16:4(4Z,7Z,10Z,13Z)) + 2 Oxidized ferredoxin + 2 H2O in the chloroplast. omega-3 desaturase (18:3(9Z,12Z,15Z)/16:4(4Z,7Z,10Z,13Z)) (DGDG), encoded by (GENE4067276 or GENE4062097 or GENE4066813) and (GENE4065024 or GENE4065024 or GENE4063560 or GENE4064198 or GENE4062634 or GENE4062634).
- Digalactosyldiacylglycerol (1-(9Z)-octadecenoyl,2-(7Z,10Z)-hexadecadienoyl, 18:1(9Z)/16:2(7Z,10Z)) + 2 Reduced ferredoxin + 2 H+ + O2 → Digalactosyldiacylglycerol (1-(9Z,12Z)-octadecadienoyl,2-(7Z,10Z)-hexadecadienoyl, 18:2(9Z,12Z)/16:2(7Z,10Z)) + 2 Oxidized ferredoxin + 2 H2O in the chloroplast. omega-6 desaturase (18:2(9Z,12Z)/16:2(7Z,10Z)) (DGDG), encoded by (GENE4066813 or GENE4067276 or GENE4062097 or GENE4066813) and (GENE4065024 or GENE4065024 or GENE4063560 or GENE4064198 or GENE4062634 or GENE4062634).
- Digalactosyldiacylglycerol (1-(9Z,12Z)-octadecadienoyl,2-(7Z,10Z)-hexadecadienoyl, 18:2(9Z,12Z)/16:2(7Z,10Z)) + 2 Reduced ferredoxin + 2 H+ + O2 → Digalactosyldiacylglycerol (1-(9Z,12Z)-octadecadienoyl,2-(4Z,7Z,10Z)-hexadecatrienoyl, 18:2(9Z,12Z)/16:3(4Z,7Z,10Z)) + 2 Oxidized ferredoxin + 2 H2O in the chloroplast. digalatcosyldiacylglycerol 16-carbon delta4-desaturase (18:2(9Z,12Z)/16:3(4Z,7Z,10Z)), encoded by GENE4065024 or GENE4065024 or GENE4063560 or GENE4064198 or GENE4062634 or GENE4062634.
- Digalactosyldiacylglycerol (1-(9Z,12Z)-octadecadienoyl,2-(7Z,10Z)-hexadecadienoyl, 18:2(9Z,12Z)/16:2(7Z,10Z)) + 2 Reduced ferredoxin + 2 H+ + O2 → Digalactosyldiacylglycerol (1-(9Z,12Z)-octadecadienoyl,2-(7Z,10Z,13Z)-hexadecatrienoyl, 18:2(9Z,12Z)/16:3(7Z,10Z,13Z)) + 2 Oxidized ferredoxin + 2 H2O in the chloroplast. omega-3 desaturase (18:2(9Z,12Z)/16:3(7Z,10Z,13Z)) (DGDG), encoded by (GENE4067276 or GENE4062097 or GENE4066813) and (GENE4065024 or GENE4065024 or GENE4063560 or GENE4064198 or GENE4062634 or GENE4062634).
- Digalactosyldiacylglycerol (1-(9Z,12Z)-octadecadienoyl,2-(7Z,10Z)-hexadecadienoyl, 18:2(9Z,12Z)/16:2(7Z,10Z)) + 2 Reduced ferredoxin + 2 H+ + O2 → Digalactosyldiacylglycerol (1-(9Z,12Z,15Z)-octadecatrienoyl,2-(7Z,10Z)-hexadecadienoyl, 18:3(9Z,12Z,15Z)/16:2(7Z,10Z)) + 2 Oxidized ferredoxin + 2 H2O in the chloroplast. omega-3 desaturase (18:3(9Z,12Z,15Z)/16:2(7Z,10Z)) (DGDG), encoded by (GENE4067276 or GENE4062097 or GENE4066813) and (GENE4065024 or GENE4065024 or GENE4063560 or GENE4064198 or GENE4062634 or GENE4062634).
- Digalactosyldiacylglycerol (1-(9Z,12Z,15Z)-octadecatrienoyl,2-(7Z,10Z)-hexadecadienoyl, 18:3(9Z,12Z,15Z)/16:2(7Z,10Z)) + 2 Reduced ferredoxin + 2 H+ + O2 → Digalactosyldiacylglycerol (1-(9Z,12Z,15Z)-octadecatrienoyl,2-(4Z,7Z,10Z)-hexadecatrienoyl, 18:3(9Z,12Z,15Z)/16:3(4Z,7Z,10Z)) + 2 Oxidized ferredoxin + 2 H2O in the chloroplast. digalatcosyldiacylglycerol 16-carbon delta4-desaturase (18:3(9Z,12Z,15Z)/16:3(4Z,7Z,10Z)), encoded by GENE4065024 or GENE4065024 or GENE4063560 or GENE4064198 or GENE4062634 or GENE4062634.
- Digalactosyldiacylglycerol (1-(9Z,12Z,15Z)-octadecatrienoyl,2-(7Z,10Z)-hexadecadienoyl, 18:3(9Z,12Z,15Z)/16:2(7Z,10Z)) + 2 Reduced ferredoxin + 2 H+ + O2 → Digalactosyldiacylglycerol (1-(9Z,12Z,15Z)-octadecatrienoyl,2-(7Z,10Z,13Z)-hexadecatrienoyl, 18:3(9Z,12Z,15Z)/16:3(7Z,10Z,13Z)) + 2 Oxidized ferredoxin + 2 H2O in the chloroplast. omega-3 desaturase (18:3(9Z,12Z,15Z)/16:3(7Z,10Z,13Z)) (DGDG), encoded by (GENE4067276 or GENE4062097 or GENE4066813) and (GENE4065024 or GENE4065024 or GENE4063560 or GENE4064198 or GENE4062634 or GENE4062634).
- Digalactosyldiacylglycerol (1-(9Z)-octadecenoyl,2-(7Z)-hexadecenoyl, 18:1(9Z)/16:1(7Z)) + 2 Reduced ferredoxin + 2 H+ + O2 → Digalactosyldiacylglycerol (1-(9Z,12Z)-octadecadienoyl,2-(7Z)-hexadecenoyl, 18:2(9Z,12Z)/16:1(7Z)) + 2 Oxidized ferredoxin + 2 H2O in the chloroplast. omega-6 desaturase (18:2(9Z,12Z)/16:1(7Z)) (DGDG), encoded by (GENE4066813 or GENE4067276 or GENE4062097 or GENE4066813) and (GENE4065024 or GENE4065024 or GENE4063560 or GENE4064198 or GENE4062634 or GENE4062634).
- Digalactosyldiacylglycerol (1-(9Z,12Z)-octadecadienoyl,2-(7Z)-hexadecenoyl, 18:2(9Z,12Z)/16:1(7Z)) + 2 Reduced ferredoxin + 2 H+ + O2 → Digalactosyldiacylglycerol (1-(9Z,12Z)-octadecadienoyl,2-(7Z,10Z)-hexadecadienoyl, 18:2(9Z,12Z)/16:2(7Z,10Z)) + 2 Oxidized ferredoxin + 2 H2O in the chloroplast. omega-6 desaturase (18:2(9Z,12Z)/16:2(7Z,10Z)) (DGDG), encoded by (GENE4066813 or GENE4067276 or GENE4062097 or GENE4066813) and (GENE4065024 or GENE4065024 or GENE4063560 or GENE4064198 or GENE4062634 or GENE4062634).
- Digalactosyldiacylglycerol (1-(9Z)-octadecenoyl,2-hexadecanoyl, 18:1(9Z)/16:0) + 2 Reduced ferredoxin + 2 H+ + O2 → Digalactosyldiacylglycerol (1-(9Z,12Z)-octadecadienoyl,2-hexadecanoyl, 18:2(9Z,12Z)/16:0) + 2 Oxidized ferredoxin + 2 H2O in the chloroplast. omega-6 desaturase (18:2(9Z,12Z)/16:0) (DGDG), encoded by (GENE4066813 or GENE4067276 or GENE4062097 or GENE4066813) and (GENE4065024 or GENE4065024 or GENE4063560 or GENE4064198 or GENE4062634 or GENE4062634).
- Digalactosyldiacylglycerol (1-(9Z,12Z)-octadecadienoyl,2-hexadecanoyl, 18:2(9Z,12Z)/16:0) + 2 Reduced ferredoxin + 2 H+ + O2 → Digalactosyldiacylglycerol (1-(9Z,12Z)-octadecadienoyl,2-(7Z)-hexadecenoyl, 18:2(9Z,12Z)/16:1(7Z)) + 2 Oxidized ferredoxin + 2 H2O in the chloroplast. digalatcosyldiacylglycerol palmitate delta7-desaturase (18:2(9Z,12Z)/16:1(7Z)), encoded by (GENE4066813 or GENE4067276 or GENE4062097 or GENE4066008 or GENE4066813) and (GENE4065024 or GENE4065024 or GENE4063560 or GENE4064198 or GENE4062634 or GENE4062634).

Subsystem: Glycerolipid metabolism